Alternate Carbon Metabolism in an organism or community that the file does not name
Subsystem of bsubtilis-GEM (hollowjellyfish0405/GEM-Analysis-gapseq-AlphaGEM-Zebrafish), a genome-scale metabolic model of an organism or community that the file does not name. It holds 183 reactions and 191 genes.
The model file names no subsystems; reactions are grouped by the subsystem or pathway that their identifiers have in BiGG, VMH, KEGG or MetaCyc, so a group may be only a fragment of its pathway.

1. phosphopentomutase (PPM), EC 5.4.2, 5.4.2.2, 5.4.2.7
   alpha-D-Ribose 1-phosphate <-> alpha-D-Ribose 5-phosphate  (cytoplasm)
   Genes: P46353

2. ribose 5-phosphate phosphatase (R5PP)
   H2O + alpha-D-Ribose 5-phosphate -> Phosphate + D-Ribose  (cytoplasm)
   Genes: P94526 or Q9JMQ2 or P54607 or P94592 or P54947 or O32125

3. ribokinase (RBK), EC 2.7.1.15
   ATP + D-Ribose -> H+ + ADP + alpha-D-Ribose 5-phosphate  (cytoplasm)
   Genes: P36945

4. L-rhamnose isomerase (RMI), EC 5.3.1.14
   L-Rhamnose <-> L-Rhamnulose  (cytoplasm)
   Genes: O05264

5. rhamnulokinase (RMK), EC 2.7.1.5
   L-Rhamnulose + ATP -> H+ + ADP + L-Rhamnulose 1-phosphate  (cytoplasm)
   Genes: O05262

6. Rhamnulose-1-phosphate aldolase (RMPA), EC 4.1.2.19
   L-Rhamnulose 1-phosphate <-> L-Lactaldehyde + Dihydroxyacetone phosphate  (cytoplasm)
   Genes: O31668

7. lacaldehyde reductase (S-propane-1,2-diol forming) (LCARS), EC 1.1.1.77
   L-Lactaldehyde + H+ + NADH <-> (S)-Propane-1,2-diol + NAD+  (cytoplasm)
   Genes: P71017

8. L-fuculose 1-phosphate aldolase (FCLPA), EC 4.1.2.17
   L-Fuculose 1-phosphate <-> L-Lactaldehyde + Dihydroxyacetone phosphate  (cytoplasm)
   Genes: P94525

9. lactaldehyde dehydrogenase (LCADi), EC 1.2.1.22
   H2O + L-Lactaldehyde + NAD+ -> L-Lactate + 2 H+ + NADH  (cytoplasm)
   Genes: P94358 or P42412 or O06478 or P42236 or P71016 or P39634

10. lacaldehyde reductase (S-propane-1,2-diol forming) (LCARSyi)
   L-Lactaldehyde + H+ + NADPH -> (S)-Propane-1,2-diol + NADP+  (cytoplasm)
   Genes: C0SPA5

11. Tagatose-bisphosphate aldolase (TGBPA), EC 4.1.2.40
   D-Tagatose 1,6-biphosphate <-> Dihydroxyacetone phosphate + Glyceraldehyde 3-phosphate  (cytoplasm)
   Genes: (P42420 and P13243) or (P42420 and P42420)

12. glycerol-3-phosphate dehydrogenase (NADP) (G3PD2), EC 1.1.1.94
   Glycerol 3-phosphate + NADP+ <-> H+ + Dihydroxyacetone phosphate + NADPH  (cytoplasm)
   Genes: P46919

13. alkaline phosphatase (ALKP), EC 3.1.3, 3.1.3.1, 3.1.3.2
   H2O + Dihydroxyacetone phosphate -> Dihydroxyacetone + Phosphate  (cytoplasm)
   Genes: Q9JMQ2 or P54607

14. 2-dehydro-3-deoxy-6-phosphogalactonate aldolase (DDPGALA), EC 4.1.2.21, 4.1.2.55
   2-Dehydro-3-deoxy-D-galactonate 6-phosphate <-> Pyruvate + Glyceraldehyde 3-phosphate  (cytoplasm)
   Genes: P50846

15. methylisocitrate lyase (MCITL2), EC 4.1.3.30
   methylisocitrate <-> Pyruvate + Succinate  (cytoplasm)
   Genes: P54528

16. 2-dehydro-3-deoxy-D-arabinonate Aldolase (2DDARAA)
   2-dehydro-3-deoxy-D-arabinonate <-> Pyruvate + Glycolaldehyde  (cytoplasm)
   Genes: Q04796

17. Glyceraldehyde-3-phosphate phosphatase (GAPP)
   H2O + Glyceraldehyde 3-phosphate -> D-Glyceraldehyde + Phosphate  (cytoplasm)
   Genes: Q9JMQ2 or P54607

18. alcohol dehydrogenase (glycerol) (ALCD19), EC 1.1.1.21, 1.1.1.72
   D-Glyceraldehyde + H+ + NADH <-> Glycerol + NAD+  (cytoplasm)
   Genes: O35017 or O34788 or P71017 or Q06004 or O31776 or C0SPA5 or O06012 or O35045

19. glycerol kinase (GLYK), EC 2.7.1.30
   Glycerol + ATP -> H+ + ADP + Glycerol 3-phosphate  (cytoplasm)
   Genes: P18157

20. glycerol-3-phosphatase (G3PT), EC 3.1.3.2, 3.1.3.21
   H2O + Glycerol 3-phosphate -> Glycerol + Phosphate  (cytoplasm)
   Genes: P94526 or P54947 or O32125

21. Glycerol dehydrogenase (GLYCDx), EC 1.1.1.6
   Glycerol + NAD+ -> Dihydroxyacetone + H+ + NADH  (cytoplasm)
   Genes: P71017

22. D-mannonate hydrolyase (MNNH), EC 4.2.1.8
   D-Mannonate -> H2O + 2-Dehydro-3-deoxy-D-gluconate  (cytoplasm)
   Genes: O34346

23. 2-dehydro-3-deoxygluconokinase (DDGLK), EC 2.7.1.178, 2.7.1.45
   ATP + 2-Dehydro-3-deoxy-D-gluconate -> H+ + ADP + 2-Dehydro-3-deoxy-D-gluconate 6-phosphate  (cytoplasm)
   Genes: P42414 or P50845

24. altronate hydrolase (ALTRH), EC 4.2.1.7
   D-Altronate -> H2O + 2-Dehydro-3-deoxy-D-gluconate  (cytoplasm)
   Genes: P42240 or O34673

25. glucuronate isomerase (D-glucuronate) (GUI1), EC 5.3.1.12
   D-Glucuronate <-> D-Fructuronate  (cytoplasm)
   Genes: O34808

26. Mannonate oxidoreductase (MANAO), EC 1.1.1.57
   D-Mannonate + NAD+ <-> H+ + NADH + D-Fructuronate  (cytoplasm)
   Genes: P42957

27. phosphomannomutase (PMANM), EC 5.4.2.8
   D-Mannose 1-phosphate <-> D-Mannose 6-phosphate  (cytoplasm)
   Genes: O34824

28. mannose-6-phosphate isomerase (MAN6PI), EC 5.3.1.8
   D-Mannose 6-phosphate <-> D-Fructose 6-phosphate  (cytoplasm)
   Genes: O05511 or O31646 or P39841

29. sorbitol-6-phosphate dehydrogenase (rhea_19837_c)
   NAD+ + D-Sorbitol 6-phosphate <-> H+ + NADH + D-Fructose 6-phosphate  (cytoplasm)
   Genes: O31767 or O32229 or O34896 or O34782 or P42317 or O34308 or P12310 or O34717 or P39071 or P80869 or P14802 or O31642 or P71079 or P50842

30. mannitol-1-phosphate 5-dehydrogenase (M1PD), EC 1.1.1.17
   NAD+ + D-Mannitol 1-phosphate <-> H+ + NADH + D-Fructose 6-phosphate  (cytoplasm)
   Genes: P42957

31. D-fructose 6-phosphate phosphatase (F6PP)
   H2O + D-Fructose 6-phosphate -> D-Fructose + Phosphate  (cytoplasm)
   Genes: Q9JMQ2 or P42962 or P54607 or P94592 or P54947 or P96741

32. hexokinase (D-fructose:ATP) (HEX7), EC 2.7.1.1, 2.7.1.4
   D-Fructose + ATP -> H+ + ADP + D-Fructose 6-phosphate  (cytoplasm)
   Genes: O05510 or P54495 or P94490

33. Allulose 6-phosphate epimerase (ALLULPE), EC 5.1.3, 5.1.3.-
   Allulose 6-phosphate <-> D-Fructose 6-phosphate  (cytoplasm)
   Genes: O34557

34. xylose isomerase (XYLI2), EC 5.3.1.5
   D-Glucose <-> D-Fructose  (cytoplasm)
   Genes: P0CI80

35. mannose 6-phosphate phosphatase (MN6PP)
   H2O + D-Mannose 6-phosphate -> D-Mannose + Phosphate  (cytoplasm)
   Genes: Q9JMQ2 or P42962 or P54607 or P94592 or P54947 or P96741

36. hexokinase (D-mannose:ATP) (rhea_11028_c)
   ATP + D-Mannose -> H+ + ADP + D-Mannose 6-phosphate  (cytoplasm)

37. UDPglucose 4-epimerase (rhea_22168_c)
   UDPglucose <-> UDPgalactose  (cytoplasm)
   Genes: P55180

38. xylose isomerase (rhea_22816_c)
   D-Xylose <-> D-Xylulose  (cytoplasm)
   Genes: P0CI80

39. xylulokinase (rhea_10964_c)
   D-Xylulose + ATP -> H+ + ADP + D-Xylulose 5-phosphate  (cytoplasm)
   Genes: P39211 or P94524 or P12011

40. L-ribulose-phosphate 4-epimerase (RBP4E), EC 5.1.3.4
   L-Ribulose 5-phosphate <-> D-Xylulose 5-phosphate  (cytoplasm)
   Genes: P94525

41. aldehyde dehydrogenase (butanal, NAD) (ALDD4)
   H2O + Butanal + NAD+ -> Butyrate (n-C4:0) + 2 H+ + NADH  (cytoplasm)

42. Acetyl-CoA:butyrate-CoA transferase (BUTCT), EC 2.8.3.8
   Butyrate (n-C4:0) + Acetyl-CoA -> Acetate + Butanoyl-CoA  (cytoplasm)
   Genes: (O34466 and O34317) or (P42316 and O34317)

43. 2,3-dihydroxyphenylpropionate dehydrogenase (DHPPD), EC 1.3.1.87
   cis-3-(3-carboxyethyl)-3,5-cyclohexadiene-1,2-diol + NAD+ -> H+ + 3-(2,3-Dihydroxyphenyl)propanoate + NADH  (cytoplasm)
   Genes: O32229 or O34896 or O34782 or P39644 or O34308 or P12310 or O34717 or P39071 or P14802 or O31642 or P71079 or P50842

44. 2,3-dihydroxycinnamate dehydrogenase (DHCIND), EC 1.3.1.87
   cis-3-(3-carboxyethenyl)-3,5-cyclohexadiene-1,2-diol + NAD+ -> H+ + 2,3-dihydroxicinnamic acid + NADH  (cytoplasm)
   Genes: O32229 or O34896 or O34782 or P39644 or O34308 or P12310 or O34717 or P39071 or P14802 or O31642 or P71079 or P50842

45. Galactitol-1-phosphate dehydrogenase (GLTPD), EC 1.1.1.251, 1.1.1.
   NAD+ + Galactitol 1-phosphate <-> D-Tagatose 6-phosphate + H+ + NADH  (cytoplasm)
   Genes: Q06004 or O35045

46. Phosphofructokinase (PFK_2), EC 2.7.1.11, 2.7.1.144, 2.7.1.56
   D-Tagatose 6-phosphate + ATP -> H+ + ADP + D-Tagatose 1,6-biphosphate  (cytoplasm)
   Genes: O34529

47. tagaturonate reductase (TAGURr), EC 1.1.1.58
   D-Altronate + NAD+ <-> H+ + NADH + D-Tagaturonate  (cytoplasm)
   Genes: O34354

48. glucuronate isomerase (D-galacturonate) (GUI2), EC 5.3.1.12
   D-Galacturonate <-> D-Tagaturonate  (cytoplasm)
   Genes: O34808

49. Phosphoglycolate phosphatase (PGLYCP), EC 3.1.3.18
   H2O + 2-Phosphoglycolate -> Glycolate + Phosphate  (cytoplasm)
   Genes: Q9JMQ2

50. Glycolate oxidase (GLYCTO2)
   Glycolate + Ubiquinone-8 -> Glyoxylate + Ubiquinol-8  (cytoplasm)
   Genes: (Q796Y5 and P94535 and P94534) or (P94535 and P94535 and P94534) or (P94535 and P94535 and P45866) or (Q796Y5 and P94535 and P45866)

51. Glycolate oxidase (GLYCTO3)
   Glycolate + Menaquinone 8 -> Glyoxylate + Menaquinol 8  (cytoplasm)
   Genes: (Q796Y5 and P94535 and P94534) or (P94535 and P94535 and P94534) or (P94535 and P94535 and P45866) or (Q796Y5 and P94535 and P45866)

52. Glycolate oxidase (GLYCTO4)
   Glycolate + 2-Demethylmenaquinone 8 -> Glyoxylate + 2-Demethylmenaquinol 8  (cytoplasm)
   Genes: (Q796Y5 and P94535 and P94534) or (P94535 and P94535 and P94534) or (P94535 and P94535 and P45866) or (Q796Y5 and P94535 and P45866)

53. 2,5-diketo-D-gluconate reductase (NADPH) (DKGLCNR2y), EC 1.1.1, 1.1.1.215
   2,5-diketo-D-gluconate + H+ + NADPH -> 5-Dehydro-D-gluconate + NADP+  (cytoplasm)
   Genes: O32264

54. L-idonate 5-dehydrogenase (IDOND), EC 1.1.1.264, 1.1.1.366
   H+ + NADH + 5-Dehydro-D-gluconate <-> L-Idonate + NAD+  (cytoplasm)
   Genes: Q06004 or O31776 or O35045

55. L-indonate 5-dehydrogenase (NADP) (IDOND2), EC 1.1.1.264
   H+ + NADPH + 5-Dehydro-D-gluconate -> L-Idonate + NADP+  (cytoplasm)
   Genes: Q06004 or O31776 or O35045

56. 5-keto-D-gluconate 5-reductase (5DKGR)
   D-Gluconate + NAD+ <-> H+ + NADH + 5-Dehydro-D-gluconate  (cytoplasm)
   Genes: O32229 or P42317 or P12310 or P50842 or O34717 or O34896

57. N-Acetylneuraminate lyase (ACNML), EC 4.1.3.3
   N-Acetylneuraminate -> N-Acetyl-D-mannosamine + Pyruvate  (cytoplasm)
   Genes: Q04796

58. N-acetyl-D-mannosamine kinase (AMANK), EC 2.7.1.60
   N-Acetyl-D-mannosamine + ATP -> N-Acetyl-D-mannosamine 6-phosphate + H+ + ADP  (cytoplasm)
   Genes: O05510 or P54495 or P94490

59. N-acetylmannosamine 6-phosphate epimerase (AMANAPEr), EC 5.1.3.9
   N-Acetyl-D-mannosamine 6-phosphate <-> N-Acetyl-D-glucosamine 6-phosphate  (cytoplasm)
   Genes: P50846

60. N-acetylglucosamine-6-phosphate deacetylase (AGDC), EC 3.5.1.25
   H2O + N-Acetyl-D-glucosamine 6-phosphate -> Acetate + D-Glucosamine 6-phosphate  (cytoplasm)
   Genes: O34450

61. glucosamine-6-phosphate deaminase (G6PDA), EC 3.5.99.6
   H2O + D-Glucosamine 6-phosphate -> Ammonium + D-Fructose 6-phosphate  (cytoplasm)
   Genes: O35000 or O31458

62. Arbutin 6-phosphate glucohydrolase (AB6PGH), EC 3.2.1.86
   H2O + Arbutin 6-phosphate -> Hydroquinone + D-Glucose 6-phosphate  (cytoplasm)
   Genes: P42973 or P40740

63. alpha,alpha-trehalose-phosphate synthase (UDP-forming) (rhea_18889_c)
   UDPglucose + D-Glucose 6-phosphate -> H+ + UDP + alpha,alpha'-Trehalose 6-phosphate  (cytoplasm)
   Genes: P54490

64. trehalose-6-phosphate hydrolase (rhea_23008_c)
   H2O + alpha,alpha'-Trehalose 6-phosphate -> D-Glucose + D-Glucose 6-phosphate  (cytoplasm)
   Genes: O05242 or P39795 or O06994 or O34364

65. D-glucose O-acetyltransferase (GLCATr), EC 2.3.1.79
   D-Glucose + Acetyl-CoA <-> CoA + 6-Acetyl-D-glucose  (cytoplasm)
   Genes: P37515

66. phosphoglucomutase (PGMT), EC 5.4.2.2, 5.4.2.5, 5.4.2.8
   D-Glucose 1-phosphate <-> D-Glucose 6-phosphate  (cytoplasm)
   Genes: P18159 or Q9JMQ2 or O06995 or P54607

67. Fructoselysine phosphate deglycase (FRULYSDG)
   H2O + fructoselysine Phosphate <-> L-Lysine + D-Glucose 6-phosphate  (cytoplasm)
   Genes: O32157

68. trehalose-phosphatase (rhea_23420_c)
   H2O + alpha,alpha'-Trehalose 6-phosphate -> Trehalose + Phosphate  (cytoplasm)
   Genes: P42962

69. fructose-1-phosphate kinase (FRUK), EC 2.7.1.56
   ATP + D-Fructose 1-phosphate -> H+ + D-Fructose 1,6-bisphosphate + ADP  (cytoplasm)
   Genes: O31714

70. 2,3 dioxo-L-gulonate reductase (DOGULNR), EC 1.1.1.130
   H+ + 2,3-Dioxo-L-gulonate + NADH -> NAD+ + 3-Dehydro-L-gulonate  (cytoplasm)
   Genes: O34736

71. 3-keto-L-gulonate kinase (3KGK), EC 2.7.1.53
   ATP + 3-Dehydro-L-gulonate -> H+ + ADP + 3-keto-L-gulonate-6-phosphate  (cytoplasm)
   Genes: P39211 or P18157 or P12011

72. 3-keto-L-gulonate 6-phosphate decarboxylase (KG6PDC), EC 4.1.1.85
   H+ + 3-keto-L-gulonate-6-phosphate -> CO2 + L-Xylulose 5-phosphate  (cytoplasm)
   Genes: P42405

73. L-xylulose 5-phosphate 3-epimerase (rhea_18497_c)
   L-Xylulose 5-phosphate -> L-Ribulose 5-phosphate  (cytoplasm)
   Genes: P42418

74. 2,5-diketo-D-gluconate reductase (DKGLCNR1)
   2,5-diketo-D-gluconate + H+ + NADPH -> 2-Dehydro-L-gulonate + NADP+  (cytoplasm)
   Genes: O32210 or O34678

75. 2-dehydro-L-gulonate reductase (NADPH) (2DGULRy)
   2-Dehydro-L-gulonate + H+ + NADPH -> L-Idonate + NADP+  (cytoplasm)
   Genes: O32264

76. 2-dehydro-L-gulonate reductase (NADH) (2DGULRx)
   2-Dehydro-L-gulonate + H+ + NADH -> L-Idonate + NAD+  (cytoplasm)
   Genes: O32264

77. 2-Dehydro-L-gulonate reductase to gluconate (NADH) (2DGULRGx)
   2-Dehydro-L-gulonate + H+ + NADH -> D-Gluconate + NAD+  (cytoplasm)
   Genes: O32264

78. gluconokinase (GNK), EC 2.7.1.12
   D-Gluconate + ATP -> H+ + ADP + 6-Phospho-D-gluconate  (cytoplasm)
   Genes: O31896 or O34577

79. Phosphogluconate phosphatase (GNP)
   H2O + 6-Phospho-D-gluconate -> D-Gluconate + Phosphate  (cytoplasm)
   Genes: Q9JMQ2 or P54607

80. 2-Dehydro-L-gulonate reductase to gluconate (NADPH) (2DGULRGy)
   2-Dehydro-L-gulonate + H+ + NADPH -> D-Gluconate + NADP+  (cytoplasm)
   Genes: O32264

81. Hydroxypyruvate reductase (NADPH) (HPYRRy), EC 1.1.1, 1.1.1.79, 1.1.1.81
   Hydroxypyruvate + H+ + NADPH -> (R)-Glycerate + NADP+  (cytoplasm)
   Genes: O32264

82. tartronate semialdehyde reductase (rhea_18845_c)
   H+ + NADH + 2-Hydroxy-3-oxopropanoate <-> (R)-Glycerate + NAD+  (cytoplasm)
   Genes: O34948 or O34969

83. L-arabinose isomerase (ARAI), EC 5.3.1.4, 5.3.1.5
   L-Arabinose <-> L-Ribulose  (cytoplasm)
   Genes: P94523

84. L-ribulokinase (L-ribulose) (RBK_L1), EC 2.7.1.16
   ATP + L-Ribulose -> H+ + ADP + L-Ribulose 5-phosphate  (cytoplasm)
   Genes: P39211 or P94524

85. a-galactosidase (melibiose) (GALS3), EC 3.2.1.22
   H2O + Melibiose -> D-Galactose + D-Glucose  (cytoplasm)
   Genes: P39130 or O34645

86. galactokinase (rhea_13553_c)
   D-Galactose + ATP <-> H+ + ADP + alpha-D-Galactose 1-phosphate  (cytoplasm)
   Genes: P39574

87. L-fucose isomerase (FCI), EC 5.3.1.3
   L-Fucose <-> L-fuculose  (cytoplasm)
   Genes: P94523

88. L-fuculokinase (FCLK), EC 2.7.1.51
   L-fuculose + ATP -> H+ + ADP + L-Fuculose 1-phosphate  (cytoplasm)
   Genes: P39211

89. 4-hydroxy-2-oxopentanoate aldolase (HOPNTAL), EC 4.1.2, 4.1.2.n4, 4.1.3.39
   4-Hydroxy-2-oxopentanoate -> Acetaldehyde + Pyruvate  (cytoplasm)
   Genes: O34873

90. aldehyde dehydrogenase (acetaldehyde, NADP) (ALDD2y), EC 1.2.1.-, 1.2.1.4, 1.2.1.5
   Acetaldehyde + H2O + NADP+ -> 2 H+ + Acetate + NADPH  (cytoplasm)
   Genes: O32229 or P37959 or P94391 or P71016 or O31680 or P71079 or P39644 or P40398 or P46331 or P39071 or C0SPA5 or P80869 or O31642 or P14802 or P54616 or O31767 or P42412 or P42317 or O06478 or O05240 or P80873 or P39634 or O34660 or O05239 or O32099 or P54554 or O34782 or P39640 or P12310 or P39577 or P50842 or O34717 or O34896

91. 3-(3-hydroxy-phenyl)propionate hydroxylase (3HPPPNH), EC 1.14.13.127
   O2 + H+ + 3-(3-hydroxy-phenyl)propionate + NADH -> H2O + 3-(2,3-Dihydroxyphenyl)propanoate + NAD+  (cytoplasm)
   Genes: O06489 or O07561

92. Hydroxypyruvate reductase (NADH) (rhea_17905_c)
   Hydroxypyruvate + H+ + NADH -> (R)-Glycerate + NAD+  (cytoplasm)
   Genes: O32264

93. L-ascorbate 6-phosphate lactonase (ASCBPL), EC 3.1.1, 3.1.1.-
   L-ascorbate-6-phosphate + H2O -> H+ + 3-keto-L-gulonate-6-phosphate  (cytoplasm)
   Genes: Q795U4 or C0SP91

94. 2-hydroxy-6-ketonona-2,4-dienedioic acid hydrolase (HKNDDH), EC 3.7.1.14
   H2O + 2-Hydroxy-6-oxonona-2,4-diene-1,9-dioate -> H+ + Succinate + 2-Oxopent-4-enoate  (cytoplasm)
   Genes: O34592 or O05235 or O32234 or O06734 or P23974 or O31452 or P94407 or O07015 or P96688

95. 2-hydroxy-6-ketononotrienedioate hydrolase (HKNTDH), EC 3.7.1.14
   H2O + 2-hydroxy-6-ketononatrienedioate -> H+ + Fumarate + 2-Oxopent-4-enoate  (cytoplasm)
   Genes: O34592 or O05235 or O32234 or O06734 or P23974 or O31452 or P94407 or O07015 or P96688

96. ureidoglycolate dehydrogenase (rhea_15329_c)
   (-)-Ureidoglycolate + NAD+ -> H+ + Oxalureate + NADH  (cytoplasm)
   Genes: O34736

97. N-acetylmuramate 6-phosphate hydrolase (ACM6PH), EC 4.2.1.126
   N-acetylmuramate 6-phosphate + H2O -> D-Lactate + N-Acetyl-D-glucosamine 6-phosphate  (cytoplasm)
   Genes: Q45582

98. Maltodextrin phosphorylase (maltoheptaose) (MLTP3), EC 2.4.1.1
   Maltoheptaose + Phosphate <-> Maltohexaose + D-Glucose 1-phosphate  (cytoplasm)
   Genes: P39123

99. Maltodextrin phosphorylase (maltohexaose) (MLTP2), EC 2.4.1.1
   Maltohexaose + Phosphate <-> Maltopentaose + D-Glucose 1-phosphate  (cytoplasm)
   Genes: P39123

100. Maltodextrin glucosidase (maltopentaose) (MLTG3), EC 3.2.1.20, 3.2.1.74
   Maltopentaose + H2O -> Maltotetraose + D-Glucose  (cytoplasm)
   Genes: O06988

101. Maltodextrin glucosidase (maltotetraose) (MLTG2)
   Maltotetraose + H2O -> Maltotriose + D-Glucose  (cytoplasm)
   Genes: O06988

102. Maltodextrin glucosidase (maltotriose) (MLTG1), EC 3.2.1.20
   H2O + Maltotriose -> Maltose + D-Glucose  (cytoplasm)
   Genes: O06988

103. maltose O-acetyltransferase (MALTATr), EC 2.3.1.79
   Maltose + Acetyl-CoA <-> Acetyl-maltose + CoA  (cytoplasm)
   Genes: P37515

104. Maltodextrin phosphorylase (maltopentaose) (MLTP1), EC 2.4.1.1
   Maltopentaose + Phosphate <-> Maltotetraose + D-Glucose 1-phosphate  (cytoplasm)
   Genes: P39123

105. Maltodextrin glucosidase (maltohexaose) (MLTG4), EC 3.2.1.20
   Maltohexaose + H2O -> Maltopentaose + D-Glucose  (cytoplasm)
   Genes: O06988

106. Propionate kinase (rhea_23148_c)
   ADP + Propanoyl phosphate <-> Propionate (n-C3:0) + ATP  (cytoplasm)
   Genes: P37877

107. acetate-CoA ligase (ADP-forming) (ACCOAL), EC 6.2.1.13
   Propionate (n-C3:0) + ATP + CoA -> Phosphate + ADP + Propanoyl-CoA  (cytoplasm)
   Genes: C0SPB0 or P23971 or P39062

108. 2-methylcitrate synthase (MCITS), EC 2.3.3.5
   H2O + Oxaloacetate + Propanoyl-CoA -> 2-Methylcitrate + H+ + CoA  (cytoplasm)
   Genes: P45858 or P39119 or P39120

109. 2-methylcitrate dehydratase (MCITD), EC 4.2.1.79
   2-Methylcitrate -> H2O + cis-2-Methylaconitate  (cytoplasm)
   Genes: P45859

110. 2-methylisocitrate dehydratase (MICITDr), EC 4.2.1.99
   H2O + cis-2-Methylaconitate <-> methylisocitrate  (cytoplasm)
   Genes: P80858

111. phosphopentomutase 2 (deoxyribose) (PPM2), EC 5.4.2.7
   2-Deoxy-D-ribose 1-phosphate <-> 2-Deoxy-D-ribose 5-phosphate  (cytoplasm)
   Genes: P46353

112. deoxyribose-phosphate aldolase (DRPA), EC 4.1.2.4
   2-Deoxy-D-ribose 5-phosphate -> Acetaldehyde + Glyceraldehyde 3-phosphate  (cytoplasm)
   Genes: P39121

113. glucarate dehydratase (GLCRD), EC 4.2.1.40
   D-Glucarate -> H2O + 5-Dehydro-4-deoxy-D-glucarate  (cytoplasm)
   Genes: P42238

114. 5-dehydro-4-deoxyglucarate aldolase (GLCRAL), EC 4.1.2.20
   5-Dehydro-4-deoxy-D-glucarate -> Pyruvate + 2-Hydroxy-3-oxopropanoate  (cytoplasm)
   Genes: P20167

115. hydroxypyruvate isomerase (rhea_11952_c)
   Hydroxypyruvate <-> 2-Hydroxy-3-oxopropanoate  (cytoplasm)
   Genes: P42418 or P42419 or P54724

116. 3-hydroxycinnamate hydroxylase (3HCINNMH), EC 1.14.13.127
   O2 + H+ + 3-hydroxycinnamic acid + NADH -> H2O + NAD+ + 2,3-dihydroxicinnamic acid  (cytoplasm)
   Genes: O06489 or O07561

117. Lyxose isomerase (LYXI), EC 5.3.1.-
   L-Lyxose -> L-Xylulose  (cytoplasm)
   Genes: O05264

118. L-xylulokinase (rhea_18869_c)
   L-Xylulose + ATP -> H+ + ADP + L-Xylulose 5-phosphate  (cytoplasm)
   Genes: P18157 or P39211 or P94524 or P12011

119. malate decarboxylating oxidoreductase (decarboxylating) (MALDDH), EC 1.1.1.83
   D-Malate + NAD+ -> Pyruvate + CO2 + NADH  (cytoplasm)
   Genes: P42958

120. aldose-1-epimerase (rhea_28675_p)
   gal__bD -> D-Galactose  (peroxisome)
   Genes: P39840

121. 2,3-diaminopropionate amonnia lyase (DAPAL), EC 4.3.1.15
   2,3-diaminopropionate + H2O -> Pyruvate + 2 Ammonium  (cytoplasm)
   Genes: O05393 or P54555

122. b-galactosidase (LACZpp), EC 3.2.1.108, 3.2.1.23
   H2O + Lactose -> D-Galactose + D-Glucose  (peroxisome)
   Genes: P40406

123. UDPgalactose pyrophosphohydrolase (UDPGALPpp), EC 3.6.1.45
   H2O + UDPgalactose -> 2 H+ + UMP + alpha-D-Galactose 1-phosphate  (peroxisome)
   Genes: O32133

124. UDP-N-acetyl-D-glucosamine pyrophosphohydrolase (periplasm) (rhea_29547_p)
   H2O + UDP-N-acetyl-D-glucosamine -> N-Acetyl-D-glucosamine 1-phosphate + 2 H+ + UMP  (peroxisome)
   Genes: O32133

125. N-acetyl-D-glucosamine 1-phosphatase (periplasm) (ACGAM1PPpp), EC 3.1.3.10
   N-Acetyl-D-glucosamine 1-phosphate + H2O -> N-Acetyl-D-glucosamine + Phosphate  (peroxisome)

126. UDP-N-acetyl-D-galactosamine pyrophosphohydrolase (periplasm) (rhea_29851_p)
   H2O + UDP-N-acetyl-D-galactosamine -> 2 H+ + UMP + N-Acetyl-D-galactosamine 1-phosphate  (peroxisome)
   Genes: O32133

127. N-acetyl-D-galactosamine 1-phosphatase (periplasm) (ACGAL1PPpp), EC 3.1.3.10
   H2O + N-Acetyl-D-galactosamine 1-phosphate -> N-Acetyl-D-galactosamine + Phosphate  (peroxisome)

128. UDP-D-glucuronate pyrophosphohydrolase (periplasm) (rhea_29559_p)
   H2O + UDP-D-glucuronate -> 2 H+ + UMP + D-Glucuronate 1-phosphate  (peroxisome)
   Genes: O32133

129. Glucuronate 1-phosphate phosphatase (periplasm) (GUR1PPpp)
   H2O + D-Glucuronate 1-phosphate -> Phosphate + D-Glucuronate  (peroxisome)

130. ribose 5-phosphate phosphatase (rhea_29471_p)
   H2O + alpha-D-Ribose 5-phosphate -> Phosphate + D-Ribose  (peroxisome)
   Genes: P19406 or P19405

131. ribose 1-phosphokinase (R1PK)
   ATP + alpha-D-Ribose 1-phosphate -> H+ + ADP + D-Ribose 1,5-bisphosphate  (cytoplasm)

132. ribose-1,5-bisphosphokinase (R15BPK), EC 2.7.4.23
   ATP + D-Ribose 1,5-bisphosphate -> ADP + 5-Phospho-alpha-D-ribose 1-diphosphate  (cytoplasm)
   Genes: O34328

133. Allose kinase (ALLK), EC 2.7.1.55
   ATP + D-Allose -> H+ + ADP + D-Allose 6-phosphate  (cytoplasm)
   Genes: O05510 or P54495 or P94490

134. Allose 6-phosphate isomerase (ALLPI), EC 5.3.1.6
   D-Allose 6-phosphate <-> Allulose 6-phosphate  (cytoplasm)
   Genes: P39156

135. Propane-1,2-diol:NADP+ 1-oxidoreductase (PPDOy), EC 1.1.1
   D-Lactaldehyde + H+ + NADPH -> (R)-Propane-1,2-diol + NADP+  (cytoplasm)
   Genes: C0SPA5

136. galactarate dehydratase (GALCTD), EC 4.2.1.42
   D-Galactarate -> H2O + 5-Dehydro-4-deoxy-D-glucarate  (cytoplasm)
   Genes: P42240

137. 2,5-diketo-D-gluconate reductase (NADH) (DKGLCNR2x)
   2,5-diketo-D-gluconate + H+ + NADH -> NAD+ + 5-Dehydro-D-gluconate  (cytoplasm)
   Genes: O32264

138. glycerol 2-phosphate phosphatase (periplasmic) (rhea_13105_p)
   H2O + Glycerol 2-phosphate -> Glycerol + Phosphate  (peroxisome)
   Genes: P19406 or P19405

139. Methylmalonyl-CoA decarboxylase (MMCD), EC 4.1.1.41, 4.1.1.9
   H+ + (S)-Methylmalonyl-CoA -> CO2 + Propanoyl-CoA  (cytoplasm)
   Genes: P40805 or O07533

140. UDPglucose pyrophosphohydrolase (UDPGPpp), EC 3.6.1.45, 3.6.1.8, 3.6.1.9
   H2O + UDPglucose -> 2 H+ + D-Glucose 1-phosphate + UMP  (peroxisome)
   Genes: O32133

141. aldehyde dehydrogenase (propanal, NADP) (ALDD3y)
   H2O + Propanal + NADP+ -> Propionate (n-C3:0) + 2 H+ + NADPH  (cytoplasm)
   Genes: P94391 or P42412 or P39634 or O06478 or O05240 or P71016 or O34660 or C0SPA5 or O05239

142. galactonate dehydratase (GALCTND), EC 4.2.1.140, 4.2.1.6
   D-Galactonate -> H2O + 2-Dehydro-3-deoxy-D-galactonate  (cytoplasm)
   Genes: O34514 or O34508 or O06741

143. Maltodextrin glucosidase (maltoheptaose) (MLTG5), EC 3.2.1.20
   Maltoheptaose + H2O -> Maltohexaose + D-Glucose  (cytoplasm)
   Genes: O06988

144. 2-deoxyglucose-6-phosphatase (2DOXG6PP), EC 3.1.3.68
   H2O + 2-Deoxy-D-glucose 6-phosphate -> Phosphate + 2-Deoxy-D-glucose  (cytoplasm)
   Genes: Q9JMQ2 or P42962 or P54607 or P54947 or P94592 or P96741

145. 6-phospho-beta-glucosidase (BGLA1)
   H2O + 6-Phospho-beta-D-glucosyl-(1,4)-D-glucose -> D-Glucose + D-Glucose 6-phosphate  (cytoplasm)
   Genes: P46320 or P42973 or P40740

146. fructoselysine 3-epimerase (FRULYSE)
   psicoselysine <-> fructoselysine  (cytoplasm)
   Genes: P42418 or P42419 or P54724

147. Fructoselysine Kinase (FRULYSK)
   ATP + fructoselysine -> H+ + ADP + fructoselysine Phosphate  (cytoplasm)
   Genes: O32153

148. Oxalyl-CoA decarboxylase (OXCDC), EC 4.1.1.8
   H+ + Oxalyl-CoA -> CO2 + Formyl-CoA  (cytoplasm)
   Genes: Q04789

149. L-galactonate oxidoreductase (GALCTLO), EC 1.1.1.
   L-Galactonate + NAD+ -> H+ + NADH + D-Tagaturonate  (cytoplasm)
   Genes: Q06004 or O31776 or O34788 or O35045

150. cyclic bis(3->5')diguanylate phosphodiesterase (CDGUNPD)
   cyclic diguanosine monophosphate + H2O -> H+ + 5'-Phosphoguanylyl(3'->5')guanosine  (cytoplasm)
   Genes: O34311

151. ring 1,2-epoxyphenylacetyl-CoA isomerase (oxepin-CoA forming) (REPHACCOAI)
   Ring 1,2-epoxyphenylacetyl-CoA <-> 2-oxepin-2(3H)-ylideneacetyl-CoA  (cytoplasm)
   Genes: P94549 or O07533 or O34893

152. 3-oxo-5,6-dehydrosuberyl-CoA thiolase (OXDHCOAT), EC 2.3.1.223
   3-oxo-5,6-dehydrosuberyl-CoA + CoA -> 2,3-dehydroadipyl-CoA + Acetyl-CoA  (cytoplasm)
   Genes: (P45855 and O34893) or (P45855 and P94549) or (P45855 and O07533) or (O32177 and O34893) or (O32177 and O07533) or (O32177 and P94549)

153. 2,3-dehydroadipyl-CoA hydratase (DHACOAH), EC 4.2.1.17
   2,3-dehydroadipyl-CoA + H2O <-> (3S)-3-Hydroxyadipyl-CoA  (cytoplasm)
   Genes: P94549 or O34893

154. 3-hydroxyadipyl-CoA dehydrogenase (NAD+) (HADPCOADH3), EC 1.1.1.157, 1.1.1.35
   (3S)-3-Hydroxyadipyl-CoA + NAD+ <-> H+ + 3-Oxoadipyl-CoA + NADH  (cytoplasm)
   Genes: P45856

155. acetyl-CoA:acetoacetyl-CoA transferase (ACACCT), EC 2.8.3.8, 2.8.3.9
   Acetoacetate + Acetyl-CoA -> Acetate + Acetoacetyl-CoA  (cytoplasm)
   Genes: (O34466 and O34317) or (P42316 and O34317)

156. Acetyl-CoA:hexanoate-CoA transferase (HXCT), EC 2.8.3.8
   Hexanoate (n-C6:0) + Acetyl-CoA -> Acetate + Hexanoyl-CoA (n-C6:0CoA)  (cytoplasm)
   Genes: (O34466 and O34317) or (P42316 and O34317)

157. aldehyde dehydrogenase (phenylacetaldehyde, NAD) (ALDD19xr), EC 1.2.1.39, 1.2.1.5
   H2O + Phenylacetaldehyde + NAD+ <-> Phenylacetic acid + 2 H+ + NADH  (cytoplasm)
   Genes: P94391 or P94358 or P42412 or P94428 or P39634 or O06478 or P42236 or P71016 or O34660

158. 1,3-propanediol dehydrogenase (13PPDH2)
   3-Hydroxypropanal + H+ + NADPH <-> 1,3-Propanediol + NADP+  (cytoplasm)
   Genes: O05240 or O05239

159. glycerol-2-phosphate phosphatase (G2PP), EC 3.1.3.19
   H2O + Glycerol 2-phosphate -> Glycerol + Phosphate  (cytoplasm)
   Genes: Q45499

160. D-xylonate dehydratase (DXYLTD)
   D-Xylonate <-> 2-dehydro-3-deoxy-D-arabinonate + H2O  (cytoplasm)
   Genes: P51785

161. 7-?-hydroxysteroid dehydrogenase (CHOLID)
   Cholate + NAD+ -> 3?,12?-dihydroxy-7-oxo-5?-cholan-24-oate + H+ + NADH  (cytoplasm)
   Genes: P39644 or P39640 or P42317 or P12310 or P46331 or O34717 or P39071 or P80869 or P14802 or O31642 or P71079

162. phenylhydantoinase (PHDA)
   phenylhydantoin + H2O -> phenylureidoacetic acid  (cytoplasm)
   Genes: O32137

163. phenylacetyl-CoA thioesterase (PACOAT)
   H2O + Phenylacetyl-CoA -> Phenylacetic acid + H+ + CoA  (cytoplasm)
   Genes: P14205

164. hydroxyphenylacetyl-CoA thioesterase (HPACOAT)
   3,4-dihydroxyphenylacetyl-CoA + H2O -> 3,4-Dihydroxyphenylacetate + H+ + CoA  (cytoplasm)
   Genes: P14205

165. NADPH-dependent curcumin reductase (CURR)
   H+ + curcumin + NADPH -> NADP+ + dihydrocurcumin  (cytoplasm)
   Genes: O34812

166. NADPH-dependent dihydrocurcumin reductase (DHCURR)
   H+ + NADPH + dihydrocurcumin -> NADP+ + tetrahydrocurcumin  (cytoplasm)
   Genes: O34812

167. erythrose-4-phosphate phosphatase (E4PP)
   H2O + D-Erythrose 4-phosphate -> Phosphate + D-erythrose  (cytoplasm)
   Genes: Q9JMQ2 or P42962 or P54607 or P94592 or P54947 or P96741

168. Ribulose-5-Phosphate Phosphatase (RU5PP)
   H2O + D-Ribulose 5-phosphate -> D-Ribulose + Phosphate  (cytoplasm)
   Genes: Q9JMQ2

169. 6-deoxy-6-sulfofructose kinase (6D6SFK)
   ATP + 6-deoxy-6-sulphofructose -> H+ + ADP + 6-deoxy-6-sulphofructose 1-phosphate  (cytoplasm)
   Genes: P36945

170. 6-deoxy-6-sulfofructose-1-phosphate aldolase (6D6SPA)
   6-deoxy-6-sulphofructose 1-phosphate -> Dihydroxyacetone phosphate + sulpholactaldehyde  (cytoplasm)
   Genes: P42405

171. 3-sulfolactaldehyde reductase (3SLAR)
   H+ + NADH + sulpholactaldehyde -> NAD+ + 2,3-Dihydroxypropane-1-sulfonate  (cytoplasm)
   Genes: O34948 or O34969

172. RPnTP hydrolase (RPNTPH)
   H2O + ?-D-ribose-1-methylphosphonate-5-triphosphate -> H+ + Diphosphate + ?-D-ribose-1-methylphosphonate 5-phosphate  (cytoplasm)
   Genes: P25995

173. 5-phospho-?-D-ribosyl 1,2-cyclic phosphate phosphodiesterase (PRCPD)
   H2O + 5-phospho-?-D-ribose 1,2-cyclic phosphate -> H+ + D-Ribose 1,5-bisphosphate  (cytoplasm)
   Genes: O07607

174. D-fructose 1-phosphate phosphatase (F1PP)
   H2O + D-Fructose 1-phosphate -> D-Fructose + Phosphate  (cytoplasm)
   Genes: Q9JMQ2 or P94592 or P54947 or P54607

175. 3-Hydroxypropanal Dehydrogenase (3HPADHi)
   H2O + 3-Hydroxypropanal + NAD+ -> 3-Hydroxypropanoate + 2 H+ + NADH  (cytoplasm)
   Genes: P94391 or P94358 or P94428 or P42412 or O06478 or O34660 or P71016 or P39634

176. 2-hydroxycyclohepta-1,4,6-triene-1-carboxyl-CoA thioesterase (2HPTCOAT)
   2-hydroxycyclohepta-1,4,6-triene-1-carboxyl-CoA + H2O -> 2-hydroxycyclohepta-1,4,6-triene-1-carboxylate + CoA  (cytoplasm)
   Genes: O34696

177. monoacetylchitobiose-6-phosphate hydrolase (MC6PH)
   H2O + N-monoacetylchitobiose 6'-phosphate -> N-Acetyl-D-glucosamine 6-phosphate + D-Glucosamine  (cytoplasm)
   Genes: P46320

178. L-rhamnonate dehydratase (RHMND)
   L-rhamnonate <-> H2O + 2-dehydro-3-deoxy-L-rhamnonate  (cytoplasm)
   Genes: O34508

179. arabinose-5-phosphate isomerase (A5PISO), EC 5.3.1.13
   D-Ribulose 5-phosphate <-> D-Arabinose 5-phosphate  (cytoplasm)
   Genes: b3197

180. gamma-glutamyl-gamma aminobutyric acid dehydrogenase (GGGABADr), EC 1.2.1.-
   H2O + NADP+ + gamma-glutamyl-gamma-butyraldehyde <-> 2 H+ + NADPH + gamma-glutamyl-gamma aminobutyric acid  (cytoplasm)
   Genes: P94391 or P94358 or P94428 or P42412 or O06478 or O34660 or P71016 or P39634

181. gamma-glutamyl-gamma-aminobutyric acid hydrolase (GGGABAH), EC 3.5.1.94
   H2O + gamma-glutamyl-gamma aminobutyric acid -> L-Glutamate + 4-Aminobutanoate  (cytoplasm)
   Genes: P28819

182. gamma glutamyl putrescine synthase (GGPTRCS), EC 6.3.1.11
   L-Glutamate + ATP + Putrescine -> H+ + Phosphate + ADP + gamma-glutamyl-putrescine  (cytoplasm)
   Genes: P12425

183. gamma glutamyl putrescine oxidase (GGPTRCO)
   H2O + O2 + gamma-glutamyl-putrescine -> Hydrogen peroxide + Ammonium + gamma-glutamyl-gamma-butyraldehyde  (cytoplasm)
   Genes: O07622 or O31616

Genes: Q796Y5, P94535, P94534, P45866, O05511, O31646, P39841, P39211, P94524, P12011, P36945, P18157, P46353, O35000, O31458, O32229, P37959, P94391, P71016, O31680, P71079, P39644, P40398, P46331, P39071, C0SPA5, P80869, O31642, P14802, P54616, O31767, P42412, P42317, O06478, O05240, P80873, P39634, O34660, O05239, O32099, P54554, O34782, P39640, P12310, P39577, P50842, O34717, O34896, O05264, O34346, P42240, O34673, O34808, O05510, P54495, P94490, P94525, P42414, P50845, P0CI80, O34824, P55180, O05242, P39795, O06994, O34364, P94526, P54947, O32125, O34308, P71017, O35017, O34788, Q06004, O31776, O06012, O35045, O31668, O34529, P42420, P13243, P42957, O34354, Q9JMQ2, P20167, O32264, Q04796, P42973, P40740, P39123, P54490, O34466, O34317, P42316, P18159, O06995, P54607, O31714, P42405, P42418, O34736, O06988, O32210, O34678, P50846, O34450, P42962, P94523, P46919, P39130, O34645, C0SPB0, P23971, P39062, O34873, O06489, O07561, Q795U4, C0SP91, O34592, O05235, O32234, O06734, P23974, O31452, P94407, O07015, P96688, Q45582, P54528, P45858, P39119, P39120, P37877, P42238, P94358, P42236, P39121, O34948, O34969, P42958, P94428, P37515, P28819, O32153, P39840, O05393, P54555, P40406, O32133, P19406, P19405, P94592, P96741, O34328, P12425, O32157, P39156, O34557, O31896, O34577, O05262, P45859, P39574, P40805, O07533, O34514, O34508, O06741, P42419, P54724, O07622, O31616, P80858, P46320, Q04789, O34311, P94549, O34893, P45855, O32177, P45856, Q45499, P51785, O32137, P14205, O34812, P25995, O07607, O34696, b3197